output_orthofinder_from_HS (PaulineGHG/aucomana): heme b biosynthesis II (oxygen-independent)
Organism: an organism or community that the file does not name
3 reactions and 4 genes.

1. ferrochelatase (PROTOHEMEFERROCHELAT-RXN)
   protoheme + 2 H+ <=> protoporphyrin IX + Fe2+  (cytosol)
   Genes: SF0420

2. uroporphyrinogen decarboxylase (UROGENDECARBOX-RXN)
   uroporphyrinogen-III + 4 H+ => coproporphyrinogen III + 4 CO2  (cytosol)
   Genes: SF4069

3. putative oxygen-independent coproporphyrinogen III oxidase (HEMN-RXN)
   2 S-adenosyl-L-methionine + coproporphyrinogen III => protoporphyrinogen IX + 2 CO2 + 2 L-methionine + 2 5'-deoxyadenosine  (cytosol)
   Genes: (SF3937) or (SF2946)

Genes: SF3937, SF2946, SF0420, SF4069